One subsystem of Pseudomonas_putida_GB-1_SEED_model (yw595/SEED), a genome-scale metabolic model of Pseudomonas putida: 7 reactions and 8 genes.

1. L-threonine-O-3-phosphate carboxy-lyase, EC 4.1.1.81
   H+ + L-Threonine phosphate → CO2 + (R)-1-Aminopropan-2-yl phosphate  (cytosol)
   Genes: peg.1266

2. Nicotinate-nucleotide:dimethylbenzimidazole, EC 2.4.2.21
   Nicotinate ribonucleotide + Dimethylbenzimidazole ⇌ H+ + Niacin + alpha-Ribazole 5'-phosphate  (cytosol)
   Genes: peg.1269

3. alpha-ribazole 5-phosphate phosphatase, EC 3.1.3.73
   H2O + alpha-Ribazole 5'-phosphate → Phosphate + H+ + alpha-Ribazole  (cytosol)
   Genes: peg.1270

4. Adenosylcobalamin 5'-phosphate synthase, EC 2.7.8.26
   alpha-Ribazole + Adenosylcobinamide-GDP ⇌ GMP + Calomide  (cytosol)
   Genes: peg.1271

5. ATP:cob(I)yrinic acid-a,c-diamide Cobeta-adenosyltransferase, EC 2.5.1.17
   ATP + Cob(I)yrinate diamide ⇌ Triphosphate + Adenosyl cobyrinate diamide  (cytosol)
   Genes: (peg.1262) or (peg.4470)

6. adenosylcobyric acid synthase (glutamine-hydrolysing), EC 6.3.5.10
   4 H2O + 4 ATP + 4 L-Glutamine + Adenosyl cobyrinate diamide ⇌ 4 ADP + 4 Phosphate + 4 L-Glutamate + 4 H+ + Adenosylcobyric acid  (cytosol)
   Genes: peg.1267

7. Adenosyl cobinamide phosphate guanyltransferase, EC 2.7.7.62
   GTP + H+ + Adenosyl cobinamide phosphate ⇌ PPi + Adenosylcobinamide-GDP  (cytosol)
   Genes: peg.1268

Subsystem: Cobalamin synthesis